Reactions with no subsystem in an organism or community that the file does not name (part 5 of 5)
Subsystem of model_r1 (LabFisUFV/lista-GEM), a genome-scale metabolic model of an organism or community that the file does not name. It holds 655 reactions and 390 genes.

- phosphatidylethanolamine (1-16:0, 2-18:3) + diglyceride (1-16:0, 2-18:1) <-> triglyceride (1-16:0, 2-18:1, 3-18:3) + 1-acylglycerophosphoethanolamine (16:0) in the endoplasmic reticulum membrane. PE (1-16:0, 2-18:3) diacylglycerol (1-16:0, 2-18:1) acyltransferase, endoplasmic reticulum membrane, encoded by ODQ73763.1. Included by getModelFromHomology
- phosphatidylcholine (1-16:0, 2-18:3) + diglyceride (1-16:0, 2-18:1) <-> triglyceride (1-16:0, 2-18:1, 3-18:3) + 1-acylglycerophosphocholine (16:0) in the endoplasmic reticulum membrane. PC (1-16:0, 2-18:3) diacylglycerol (1-16:0, 2-18:1) acyltransferase, endoplasmic reticulum membrane, encoded by ODQ73763.1. Included by getModelFromHomology
- phosphatidylcholine (1-18:0, 2-18:3) + diglyceride (1-16:0, 2-18:1) <-> triglyceride (1-16:0, 2-18:1, 3-18:3) + 1-acylglycerophosphocholine (18:0) in the endoplasmic reticulum membrane. PC (1-18:0, 2-18:3) diacylglycerol (1-16:0, 2-18:1) acyltransferase, endoplasmic reticulum membrane, encoded by ODQ73763.1. Included by getModelFromHomology
- phosphatidylethanolamine (1-18:0, 2-18:3) + diglyceride (1-16:0, 2-18:1) <-> triglyceride (1-16:0, 2-18:1, 3-18:3) + 1-acylglycerophosphoethanolamine (18:0) in the endoplasmic reticulum membrane. PE (1-18:0, 2-18:3) diacylglycerol (1-16:0, 2-18:1) acyltransferase, endoplasmic reticulum membrane, encoded by ODQ73763.1. Included by getModelFromHomology
- diglyceride (1-16:0, 2-18:2) + phosphatidylethanolamine (1-18:0, 2-18:2) <-> triglyceride (1-16:0, 2-18:2, 3-18:2) + 1-acylglycerophosphoethanolamine (18:0) in the endoplasmic reticulum membrane. PE (1-18:0, 2-18:2) diacylglycerol (1-16:0, 2-18:2) acyltransferase, endoplasmic reticulum membrane, encoded by ODQ73763.1. Included by getModelFromHomology
- diglyceride (1-16:0, 2-18:2) + phosphatidylcholine (1-16:0, 2-18:2) <-> triglyceride (1-16:0, 2-18:2, 3-18:2) + 1-acylglycerophosphocholine (16:0) in the endoplasmic reticulum membrane. PC (1-16:0, 2-18:2) diacylglycerol (1-16:0, 2-18:2) acyltransferase, endoplasmic reticulum membrane, encoded by ODQ73763.1. Included by getModelFromHomology
- diglyceride (1-16:0, 2-18:2) + phosphatidylcholine (1-18:0, 2-18:2) <-> triglyceride (1-16:0, 2-18:2, 3-18:2) + 1-acylglycerophosphocholine (18:0) in the endoplasmic reticulum membrane. PC (1-18:0, 2-18:2) diacylglycerol (1-16:0, 2-18:2) acyltransferase, endoplasmic reticulum membrane, encoded by ODQ73763.1. Included by getModelFromHomology
- diglyceride (1-16:0, 2-18:2) + phosphatidylethanolamine (1-16:0, 2-18:2) <-> triglyceride (1-16:0, 2-18:2, 3-18:2) + 1-acylglycerophosphoethanolamine (16:0) in the endoplasmic reticulum membrane. PE (1-16:0, 2-18:2) diacylglycerol (1-16:0, 2-18:2) acyltransferase, endoplasmic reticulum membrane, encoded by ODQ73763.1. Included by getModelFromHomology
- diglyceride (1-16:0, 2-18:2) + phosphatidylethanolamine (1-16:0, 2-18:3) <-> triglyceride (1-16:0, 2-18:2, 3-18:3) + 1-acylglycerophosphoethanolamine (16:0) in the endoplasmic reticulum membrane. PE (1-16:0, 2-18:3) diacylglycerol (1-16:0, 2-18:2) acyltransferase, endoplasmic reticulum membrane, encoded by ODQ73763.1. Included by getModelFromHomology
- diglyceride (1-16:0, 2-18:2) + phosphatidylcholine (1-16:0, 2-18:3) <-> triglyceride (1-16:0, 2-18:2, 3-18:3) + 1-acylglycerophosphocholine (16:0) in the endoplasmic reticulum membrane. PC (1-16:0, 2-18:3) diacylglycerol (1-16:0, 2-18:2) acyltransferase, endoplasmic reticulum membrane, encoded by ODQ73763.1. Included by getModelFromHomology
- diglyceride (1-16:0, 2-18:2) + phosphatidylcholine (1-18:0, 2-18:3) <-> triglyceride (1-16:0, 2-18:2, 3-18:3) + 1-acylglycerophosphocholine (18:0) in the endoplasmic reticulum membrane. PC (1-18:0, 2-18:3) diacylglycerol (1-16:0, 2-18:2) acyltransferase, endoplasmic reticulum membrane, encoded by ODQ73763.1. Included by getModelFromHomology
- diglyceride (1-16:0, 2-18:2) + phosphatidylethanolamine (1-18:0, 2-18:3) <-> triglyceride (1-16:0, 2-18:2, 3-18:3) + 1-acylglycerophosphoethanolamine (18:0) in the endoplasmic reticulum membrane. PE (1-18:0, 2-18:3) diacylglycerol (1-16:0, 2-18:2) acyltransferase, endoplasmic reticulum membrane, encoded by ODQ73763.1. Included by getModelFromHomology
- diglyceride (1-16:0, 2-18:3) + phosphatidylethanolamine (1-18:0, 2-18:3) <-> triglyceride (1-16:0, 2-18:3, 3-18:3) + 1-acylglycerophosphoethanolamine (18:0) in the endoplasmic reticulum membrane. PE (1-18:0, 2-18:3) diacylglycerol (1-16:0, 2-18:3) acyltransferase, endoplasmic reticulum membrane, encoded by ODQ73763.1. Included by getModelFromHomology
- diglyceride (1-16:0, 2-18:3) + phosphatidylcholine (1-16:0, 2-18:3) <-> triglyceride (1-16:0, 2-18:3, 3-18:3) + 1-acylglycerophosphocholine (16:0) in the endoplasmic reticulum membrane. PC (1-16:0, 2-18:3) diacylglycerol (1-16:0, 2-18:3) acyltransferase, endoplasmic reticulum membrane, encoded by ODQ73763.1. Included by getModelFromHomology
- diglyceride (1-16:0, 2-18:3) + phosphatidylcholine (1-18:0, 2-18:3) <-> triglyceride (1-16:0, 2-18:3, 3-18:3) + 1-acylglycerophosphocholine (18:0) in the endoplasmic reticulum membrane. PC (1-18:0, 2-18:3) diacylglycerol (1-16:0, 2-18:3) acyltransferase, endoplasmic reticulum membrane, encoded by ODQ73763.1. Included by getModelFromHomology
- diglyceride (1-16:0, 2-18:3) + phosphatidylethanolamine (1-16:0, 2-18:3) <-> triglyceride (1-16:0, 2-18:3, 3-18:3) + 1-acylglycerophosphoethanolamine (16:0) in the endoplasmic reticulum membrane. PE (1-16:0, 2-18:3) diacylglycerol (1-16:0, 2-18:3) acyltransferase, endoplasmic reticulum membrane, encoded by ODQ73763.1. Included by getModelFromHomology
- H2O + 1-acylglycerophosphocholine (18:0) -> H+ + stearate + sn-glycero-3-phosphocholine in the endoplasmic reticulum membrane. LPC phospholipase B (18:0), endoplasmic reticulum membrane, encoded by ODQ72933.1. Included by getModelFromHomology
- CoA + ATP + stearate -> stearoyl-CoA + AMP + diphosphate in the endoplasmic reticulum membrane. fatty-acid--CoA ligase (stearate), endoplasmic reticulum membrane, encoded by ODQ70571.1 or ODQ70571.1. Included by getModelFromHomology
- diglyceride (1-16:0, 2-18:2) + stearoyl-CoA -> triglyceride (1-16:0, 2-18:2, 3-18:0) + CoA in the endoplasmic reticulum membrane. diacylglycerol acyltransferase (1-16:0, 2-18:2, 3-18:0), endoplasmic reticulum membrane, encoded by ODQ70416.1 or ODQ75508.1 or ODQ70106.1. Included by getModelFromHomology
- diglyceride (1-16:0, 2-18:3) + stearoyl-CoA -> triglyceride (1-16:0, 2-18:3, 3-18:0) + CoA in the endoplasmic reticulum membrane. diacylglycerol acyltransferase (1-16:0, 2-18:3, 3-18:0), endoplasmic reticulum membrane, encoded by ODQ70416.1 or ODQ75508.1 or ODQ70106.1. Included by getModelFromHomology
- stearoyl-CoA + diglyceride (1-18:0, 2-18:1) -> CoA + triglyceride (1-18:0, 2-18:1, 3-18:0) in the endoplasmic reticulum membrane. diacylglycerol acyltransferase (1-18:0, 2-18:1, 3-18:0), endoplasmic reticulum membrane, encoded by ODQ70416.1 or ODQ75508.1 or ODQ70106.1. Included by getModelFromHomology
- diglyceride (1-18:0, 2-18:2) + stearoyl-CoA -> triglyceride (1-18:0, 2-18:2, 3-18:0) + CoA in the endoplasmic reticulum membrane. diacylglycerol acyltransferase (1-18:0, 2-18:2, 3-18:0), endoplasmic reticulum membrane, encoded by ODQ70416.1 or ODQ75508.1 or ODQ70106.1. Included by getModelFromHomology
- diglyceride (1-18:0, 2-18:3) + stearoyl-CoA -> triglyceride (1-18:0, 2-18:3, 3-18:0) + CoA in the endoplasmic reticulum membrane. diacylglycerol acyltransferase (1-18:0, 2-18:3, 3-18:0), endoplasmic reticulum membrane, encoded by ODQ70416.1 or ODQ75508.1 or ODQ70106.1. Included by getModelFromHomology
- stearoyl-CoA + dihydroxyacetone phosphate -> CoA + acylglycerone phosphate (18:0) in the endoplasmic reticulum membrane. dihydroxyacetone phosphate acyltransferase (18:0), endoplasmic reticulum membrane, encoded by ODQ74991.1. Included by getModelFromHomology
- stearoyl-CoA + glycerol 3-phosphate -> CoA + 1-acyl-sn-glycerol 3-phosphate (18:0) in the endoplasmic reticulum membrane. glycerol-3-phosphate acyltransferase (18:0), endoplasmic reticulum membrane, encoded by ODQ74991.1. Included by getModelFromHomology
- oleoyl-CoA + 1-acyl-sn-glycerol 3-phosphate (18:0) -> CoA + phosphatidate (1-18:0, 2-18:1) in the endoplasmic reticulum membrane. 1-acyl-sn-glycerol-3-phosphate acyltransferase (1-18:0, 2-18:1), endoplasmic reticulum membrane, encoded by ODQ69760.1. Included by getModelFromHomology
- H+ + phosphatidate (1-18:0, 2-18:1) + CTP <-> diphosphate + CDP-diacylglycerol (1-18:0, 2-18:1) in the endoplasmic reticulum membrane. CDP-diacylglycerol synthase (1-18:0, 2-18:1), endoplasmic reticulum membrane, encoded by ODQ69332.1 or ODQ69519.1. Included by getModelFromHomology
- CDP-diacylglycerol (1-18:0, 2-18:1) + myo-inositol -> H+ + CMP + 1-phosphatidyl-1D-myo-inositol (1-18:0, 2-18:1) in the endoplasmic reticulum membrane. PI synthase (1-18:0, 2-18:1), endoplasmic reticulum membrane, encoded by ODQ70685.1. Included by getModelFromHomology
- CDP-diacylglycerol (1-18:0, 2-18:1) + L-serine -> H+ + CMP + phosphatidyl-L-serine (1-18:0, 2-18:1) in the endoplasmic reticulum membrane. PS synthase (1-18:0, 2-18:1), endoplasmic reticulum membrane, encoded by ODQ70117.1. Included by getModelFromHomology
- H2O + phosphatidate (1-18:0, 2-18:1) -> phosphate + diglyceride (1-18:0, 2-18:1) in the endoplasmic reticulum membrane. PA phosphatase (1-18:0, 2-18:1), endoplasmic reticulum membrane, encoded by ODQ71343.1. Included by getModelFromHomology
- diglyceride (1-18:0, 2-18:1) + CTP -> H+ + phosphatidate (1-18:0, 2-18:1) + CDP in the endoplasmic reticulum membrane. DAG kinase (1-18:0, 2-18:1), endoplasmic reticulum membrane, encoded by ODQ74588.1. Included by getModelFromHomology
- palmitoyl-CoA + diglyceride (1-18:0, 2-18:1) -> CoA + triglyceride (1-18:0, 2-18:1, 3-16:0) in the endoplasmic reticulum membrane. diacylglycerol acyltransferase (1-18:0, 2-18:1, 3-16:0), endoplasmic reticulum membrane, encoded by ODQ70416.1 or ODQ75508.1 or ODQ70106.1. Included by getModelFromHomology
- oleoyl-CoA + diglyceride (1-18:0, 2-18:1) -> CoA + triglyceride (1-18:0, 2-18:1, 3-18:1) in the endoplasmic reticulum membrane. diacylglycerol acyltransferase (1-18:0, 2-18:1, 3-18:1), endoplasmic reticulum membrane, encoded by ODQ70416.1 or ODQ75508.1 or ODQ70106.1. Included by getModelFromHomology
- diglyceride (1-18:0, 2-18:1) + phosphatidylcholine (1-18:0, 2-18:1) <-> triglyceride (1-18:0, 2-18:1, 3-18:1) + 1-acylglycerophosphocholine (18:0) in the endoplasmic reticulum membrane. PC (1-18:0, 2-18:1) diacylglycerol (1-18:0, 2-18:1) acyltransferase, endoplasmic reticulum membrane, encoded by ODQ73763.1. Included by getModelFromHomology
- diglyceride (1-18:0, 2-18:1) + phosphatidylethanolamine (1-18:0, 2-18:1) <-> triglyceride (1-18:0, 2-18:1, 3-18:1) + 1-acylglycerophosphoethanolamine (18:0) in the endoplasmic reticulum membrane. PE (1-18:0, 2-18:1) diacylglycerol (1-18:0, 2-18:1) acyltransferase, endoplasmic reticulum membrane, encoded by ODQ73763.1. Included by getModelFromHomology
- phosphatidylethanolamine (1-18:0, 2-18:2) + diglyceride (1-18:0, 2-18:1) <-> triglyceride (1-18:0, 2-18:1, 3-18:2) + 1-acylglycerophosphoethanolamine (18:0) in the endoplasmic reticulum membrane. PE (1-18:0, 2-18:2) diacylglycerol (1-18:0, 2-18:1) acyltransferase, endoplasmic reticulum membrane, encoded by ODQ73763.1. Included by getModelFromHomology
- phosphatidylcholine (1-18:0, 2-18:2) + diglyceride (1-18:0, 2-18:1) <-> triglyceride (1-18:0, 2-18:1, 3-18:2) + 1-acylglycerophosphocholine (18:0) in the endoplasmic reticulum membrane. PC (1-18:0, 2-18:2) diacylglycerol (1-18:0, 2-18:1) acyltransferase, endoplasmic reticulum membrane, encoded by ODQ73763.1. Included by getModelFromHomology
- phosphatidylcholine (1-18:0, 2-18:3) + diglyceride (1-18:0, 2-18:1) <-> triglyceride (1-18:0, 2-18:1, 3-18:3) + 1-acylglycerophosphocholine (18:0) in the endoplasmic reticulum membrane. PC (1-18:0, 2-18:3) diacylglycerol (1-18:0, 2-18:1) acyltransferase, endoplasmic reticulum membrane, encoded by ODQ73763.1. Included by getModelFromHomology
- phosphatidylethanolamine (1-18:0, 2-18:3) + diglyceride (1-18:0, 2-18:1) <-> triglyceride (1-18:0, 2-18:1, 3-18:3) + 1-acylglycerophosphoethanolamine (18:0) in the endoplasmic reticulum membrane. PE (1-18:0, 2-18:3) diacylglycerol (1-18:0, 2-18:1) acyltransferase, endoplasmic reticulum membrane, encoded by ODQ73763.1. Included by getModelFromHomology
- diglyceride (1-18:0, 2-18:2) + phosphatidylethanolamine (1-18:0, 2-18:2) <-> triglyceride (1-18:0, 2-18:2, 3-18:2) + 1-acylglycerophosphoethanolamine (18:0) in the endoplasmic reticulum membrane. PE (1-18:0, 2-18:2) diacylglycerol (1-18:0, 2-18:2) acyltransferase, endoplasmic reticulum membrane, encoded by ODQ73763.1. Included by getModelFromHomology
- diglyceride (1-18:0, 2-18:2) + phosphatidylcholine (1-18:0, 2-18:2) <-> triglyceride (1-18:0, 2-18:2, 3-18:2) + 1-acylglycerophosphocholine (18:0) in the endoplasmic reticulum membrane. PC (1-18:0, 2-18:2) diacylglycerol (1-18:0, 2-18:2) acyltransferase, endoplasmic reticulum membrane, encoded by ODQ73763.1. Included by getModelFromHomology
- diglyceride (1-18:0, 2-18:2) + phosphatidylcholine (1-18:0, 2-18:3) <-> triglyceride (1-18:0, 2-18:2, 3-18:3) + 1-acylglycerophosphocholine (18:0) in the endoplasmic reticulum membrane. PC (1-18:0, 2-18:3) diacylglycerol (1-18:0, 2-18:2) acyltransferase, endoplasmic reticulum membrane, encoded by ODQ73763.1. Included by getModelFromHomology
- diglyceride (1-18:0, 2-18:2) + phosphatidylethanolamine (1-18:0, 2-18:3) <-> triglyceride (1-18:0, 2-18:2, 3-18:3) + 1-acylglycerophosphoethanolamine (18:0) in the endoplasmic reticulum membrane. PE (1-18:0, 2-18:3) diacylglycerol (1-18:0, 2-18:2) acyltransferase, endoplasmic reticulum membrane, encoded by ODQ73763.1. Included by getModelFromHomology
- diglyceride (1-18:0, 2-18:3) + phosphatidylethanolamine (1-18:0, 2-18:3) <-> triglyceride (1-18:0, 2-18:3, 3-18:3) + 1-acylglycerophosphoethanolamine (18:0) in the endoplasmic reticulum membrane. PE (1-18:0, 2-18:3) diacylglycerol (1-18:0, 2-18:3) acyltransferase, endoplasmic reticulum membrane, encoded by ODQ73763.1. Included by getModelFromHomology
- diglyceride (1-18:0, 2-18:3) + phosphatidylcholine (1-18:0, 2-18:3) <-> triglyceride (1-18:0, 2-18:3, 3-18:3) + 1-acylglycerophosphocholine (18:0) in the endoplasmic reticulum membrane. PC (1-18:0, 2-18:3) diacylglycerol (1-18:0, 2-18:3) acyltransferase, endoplasmic reticulum membrane, encoded by ODQ73763.1. Included by getModelFromHomology
- diglyceride (1-18:0, 2-18:1) + CDP-ethanolamine -> H+ + CMP + phosphatidylethanolamine (1-18:0, 2-18:1) in the endoplasmic reticulum membrane. ethanolaminephosphotransferase (1-18:0, 2-18:1), endoplasmic reticulum membrane, encoded by ODQ70889.1. Included by getModelFromHomology
- S-adenosyl-L-methionine + phosphatidylethanolamine (1-18:0, 2-18:1) -> H+ + S-adenosyl-L-homocysteine + phosphatidyl-N-methylethanolamine (1-18:0, 2-18:1) in the endoplasmic reticulum membrane. PE methyltransferase (1-18:0, 2-18:1), endoplasmic reticulum membrane, encoded by ODQ75189.1. Included by getModelFromHomology
- S-adenosyl-L-methionine + phosphatidyl-N-methylethanolamine (1-18:0, 2-18:1) -> H+ + S-adenosyl-L-homocysteine + phosphatidyl-N,N-dimethylethanolamine (1-18:0, 2-18:1) in the endoplasmic reticulum membrane. phosphatidyl-N-methylethanolamine methyltransferase (1-18:0, 2-18:1), endoplasmic reticulum membrane, encoded by ODQ75189.1. Included by getModelFromHomology
- S-adenosyl-L-methionine + phosphatidyl-N,N-dimethylethanolamine (1-18:0, 2-18:1) -> H+ + S-adenosyl-L-homocysteine + phosphatidylcholine (1-18:0, 2-18:1) in the endoplasmic reticulum membrane. phosphatidyl-N,N-dimethylethanolamine methyltransferase (1-18:0, 2-18:1), endoplasmic reticulum membrane, encoded by ODQ75189.1. Included by getModelFromHomology
- H2O + phosphatidylcholine (1-18:0, 2-18:1) -> H+ + oleate + 1-acylglycerophosphocholine (18:0) in the endoplasmic reticulum membrane. PC phospholipase B (1-18:0, 2-18:1), endoplasmic reticulum membrane, encoded by ODQ72933.1. Included by getModelFromHomology
- CoA + ATP + oleate -> oleoyl-CoA + AMP + diphosphate in the endoplasmic reticulum membrane. fatty-acid--CoA ligase (oleate), endoplasmic reticulum membrane, encoded by ODQ70571.1 or ODQ70571.1. Included by getModelFromHomology
- diglyceride (1-16:0, 2-18:2) + oleoyl-CoA -> triglyceride (1-16:0, 2-18:2, 3-18:1) + CoA in the endoplasmic reticulum membrane. diacylglycerol acyltransferase (1-16:0, 2-18:2, 3-18:1), endoplasmic reticulum membrane, encoded by ODQ70416.1 or ODQ75508.1 or ODQ70106.1. Included by getModelFromHomology
- diglyceride (1-16:0, 2-18:3) + oleoyl-CoA -> triglyceride (1-16:0, 2-18:3, 3-18:1) + CoA in the endoplasmic reticulum membrane. diacylglycerol acyltransferase (1-16:0, 2-18:3, 3-18:1), endoplasmic reticulum membrane, encoded by ODQ70416.1 or ODQ75508.1 or ODQ70106.1. Included by getModelFromHomology
- diglyceride (1-18:0, 2-18:2) + oleoyl-CoA -> triglyceride (1-18:0, 2-18:2, 3-18:1) + CoA in the endoplasmic reticulum membrane. diacylglycerol acyltransferase (1-18:0, 2-18:2, 3-18:1), endoplasmic reticulum membrane, encoded by ODQ70416.1 or ODQ75508.1 or ODQ70106.1. Included by getModelFromHomology
- diglyceride (1-18:0, 2-18:3) + oleoyl-CoA -> triglyceride (1-18:0, 2-18:3, 3-18:1) + CoA in the endoplasmic reticulum membrane. diacylglycerol acyltransferase (1-18:0, 2-18:3, 3-18:1), endoplasmic reticulum membrane, encoded by ODQ70416.1 or ODQ75508.1 or ODQ70106.1. Included by getModelFromHomology
- linoleoyl-CoA + 1-acyl-sn-glycerol 3-phosphate (18:0) -> phosphatidate (1-18:0, 2-18:2) + CoA in the endoplasmic reticulum membrane. 1-acyl-sn-glycerol-3-phosphate acyltransferase (1-18:0, 2-18:2), endoplasmic reticulum membrane, encoded by ODQ69760.1. Included by getModelFromHomology
- phosphatidate (1-18:0, 2-18:2) + H+ + CTP <-> CDP-diacylglycerol (1-18:0, 2-18:2) + diphosphate in the endoplasmic reticulum membrane. CDP-diacylglycerol synthase (1-18:0, 2-18:2), endoplasmic reticulum membrane, encoded by ODQ69332.1 or ODQ69519.1. Included by getModelFromHomology
- CDP-diacylglycerol (1-18:0, 2-18:2) + myo-inositol -> 1-phosphatidyl-1D-myo-inositol (1-18:0, 2-18:2) + H+ + CMP in the endoplasmic reticulum membrane. PI synthase (1-18:0, 2-18:2), endoplasmic reticulum membrane, encoded by ODQ70685.1. Included by getModelFromHomology
- CDP-diacylglycerol (1-18:0, 2-18:2) + L-serine -> phosphatidyl-L-serine (1-18:0, 2-18:2) + H+ + CMP in the endoplasmic reticulum membrane. PS synthase (1-18:0, 2-18:2), endoplasmic reticulum membrane, encoded by ODQ70117.1. Included by getModelFromHomology
- phosphatidate (1-18:0, 2-18:2) + H2O -> diglyceride (1-18:0, 2-18:2) + phosphate in the endoplasmic reticulum membrane. PA phosphatase (1-18:0, 2-18:2), endoplasmic reticulum membrane, encoded by ODQ71343.1. Included by getModelFromHomology
- diglyceride (1-18:0, 2-18:2) + CTP -> phosphatidate (1-18:0, 2-18:2) + H+ + CDP in the endoplasmic reticulum membrane. DAG kinase (1-18:0, 2-18:2), endoplasmic reticulum membrane, encoded by ODQ74588.1. Included by getModelFromHomology
- diglyceride (1-18:0, 2-18:2) + palmitoyl-CoA -> triglyceride (1-18:0, 2-18:2, 3-16:0) + CoA in the endoplasmic reticulum membrane. diacylglycerol acyltransferase (1-18:0, 2-18:2, 3-16:0), endoplasmic reticulum membrane, encoded by ODQ70416.1 or ODQ75508.1 or ODQ70106.1. Included by getModelFromHomology
- diglyceride (1-18:0, 2-18:2) + CDP-ethanolamine -> phosphatidylethanolamine (1-18:0, 2-18:2) + H+ + CMP in the endoplasmic reticulum membrane. ethanolaminephosphotransferase (1-18:0, 2-18:2), endoplasmic reticulum membrane, encoded by ODQ70889.1. Included by getModelFromHomology
- phosphatidylethanolamine (1-18:0, 2-18:2) + S-adenosyl-L-methionine -> phosphatidyl-N-methylethanolamine (1-18:0, 2-18:2) + H+ + S-adenosyl-L-homocysteine in the endoplasmic reticulum membrane. PE methyltransferase (1-18:0, 2-18:2), endoplasmic reticulum membrane, encoded by ODQ75189.1. Included by getModelFromHomology
- phosphatidyl-N-methylethanolamine (1-18:0, 2-18:2) + S-adenosyl-L-methionine -> phosphatidyl-N,N-dimethylethanolamine (1-18:0, 2-18:2) + H+ + S-adenosyl-L-homocysteine in the endoplasmic reticulum membrane. phosphatidyl-N-methylethanolamine methyltransferase (1-18:0, 2-18:2), endoplasmic reticulum membrane, encoded by ODQ75189.1. Included by getModelFromHomology
- phosphatidyl-N,N-dimethylethanolamine (1-18:0, 2-18:2) + S-adenosyl-L-methionine -> phosphatidylcholine (1-18:0, 2-18:2) + H+ + S-adenosyl-L-homocysteine in the endoplasmic reticulum membrane. phosphatidyl-N,N-dimethylethanolamine methyltransferase (1-18:0, 2-18:2), endoplasmic reticulum membrane, encoded by ODQ75189.1. Included by getModelFromHomology
- phosphatidylcholine (1-18:0, 2-18:2) + H2O -> linoleate + H+ + 1-acylglycerophosphocholine (18:0) in the endoplasmic reticulum membrane. PC phospholipase B (1-18:0, 2-18:2), endoplasmic reticulum membrane, encoded by ODQ72933.1. Included by getModelFromHomology
- linoleate + CoA + ATP -> linoleoyl-CoA + AMP + diphosphate in the endoplasmic reticulum membrane. fatty-acid--CoA ligase (linoleate), endoplasmic reticulum membrane, encoded by ODQ70571.1 or ODQ70571.1. Included by getModelFromHomology
- linoleoyl-CoA + 1-acyl-sn-glycerol 3-phosphate (16:0) -> phosphatidate (1-16:0, 2-18:2) + CoA in the endoplasmic reticulum membrane. 1-acyl-sn-glycerol-3-phosphate acyltransferase (1-16:0, 2-18:2), endoplasmic reticulum membrane, encoded by ODQ69760.1. Included by getModelFromHomology
- phosphatidate (1-16:0, 2-18:2) + H+ + CTP <-> CDP-diacylglycerol (1-16:0, 2-18:2) + diphosphate in the endoplasmic reticulum membrane. CDP-diacylglycerol synthase (1-16:0, 2-18:2), endoplasmic reticulum membrane, encoded by ODQ69332.1 or ODQ69519.1. Included by getModelFromHomology
- CDP-diacylglycerol (1-16:0, 2-18:2) + myo-inositol -> 1-phosphatidyl-1D-myo-inositol (1-16:0, 2-18:2) + H+ + CMP in the endoplasmic reticulum membrane. PI synthase (1-16:0, 2-18:2), endoplasmic reticulum membrane, encoded by ODQ70685.1. Included by getModelFromHomology
- CDP-diacylglycerol (1-16:0, 2-18:2) + L-serine -> phosphatidyl-L-serine (1-16:0, 2-18:2) + H+ + CMP in the endoplasmic reticulum membrane. PS synthase (1-16:0, 2-18:2), endoplasmic reticulum membrane, encoded by ODQ70117.1. Included by getModelFromHomology
- phosphatidate (1-16:0, 2-18:2) + H2O -> diglyceride (1-16:0, 2-18:2) + phosphate in the endoplasmic reticulum membrane. PA phosphatase (1-16:0, 2-18:2), endoplasmic reticulum membrane, encoded by ODQ71343.1. Included by getModelFromHomology
- diglyceride (1-16:0, 2-18:2) + CTP -> phosphatidate (1-16:0, 2-18:2) + H+ + CDP in the endoplasmic reticulum membrane. DAG kinase (1-16:0, 2-18:2), endoplasmic reticulum membrane, encoded by ODQ74588.1. Included by getModelFromHomology
- diglyceride (1-16:0, 2-18:2) + palmitoyl-CoA -> triglyceride (1-16:0, 2-18:2, 3-16:0) + CoA in the endoplasmic reticulum membrane. diacylglycerol acyltransferase (1-16:0, 2-18:2, 3-16:0), endoplasmic reticulum membrane, encoded by ODQ70416.1 or ODQ75508.1 or ODQ70106.1. Included by getModelFromHomology
- diglyceride (1-16:0, 2-18:2) + CDP-ethanolamine -> phosphatidylethanolamine (1-16:0, 2-18:2) + H+ + CMP in the endoplasmic reticulum membrane. ethanolaminephosphotransferase (1-16:0, 2-18:2), endoplasmic reticulum membrane, encoded by ODQ70889.1. Included by getModelFromHomology
- phosphatidylethanolamine (1-16:0, 2-18:2) + S-adenosyl-L-methionine -> phosphatidyl-N-methylethanolamine (1-16:0, 2-18:2) + H+ + S-adenosyl-L-homocysteine in the endoplasmic reticulum membrane. PE methyltransferase (1-16:0, 2-18:2), endoplasmic reticulum membrane, encoded by ODQ75189.1. Included by getModelFromHomology
- phosphatidyl-N-methylethanolamine (1-16:0, 2-18:2) + S-adenosyl-L-methionine -> phosphatidyl-N,N-dimethylethanolamine (1-16:0, 2-18:2) + H+ + S-adenosyl-L-homocysteine in the endoplasmic reticulum membrane. phosphatidyl-N-methylethanolamine methyltransferase (1-16:0, 2-18:2), endoplasmic reticulum membrane, encoded by ODQ75189.1. Included by getModelFromHomology
- phosphatidyl-N,N-dimethylethanolamine (1-16:0, 2-18:2) + S-adenosyl-L-methionine -> phosphatidylcholine (1-16:0, 2-18:2) + H+ + S-adenosyl-L-homocysteine in the endoplasmic reticulum membrane. phosphatidyl-N,N-dimethylethanolamine methyltransferase (1-16:0, 2-18:2), endoplasmic reticulum membrane, encoded by ODQ75189.1. Included by getModelFromHomology
- phosphatidylcholine (1-16:0, 2-18:2) + H2O -> linoleate + H+ + 1-acylglycerophosphocholine (16:0) in the endoplasmic reticulum membrane. PC phospholipase B (1-16:0, 2-18:2), endoplasmic reticulum membrane, encoded by ODQ72933.1. Included by getModelFromHomology
- linoleate + CoA + ATP <-> linoleoyl-CoA + AMP + diphosphate in the endoplasmic reticulum membrane. fatty-acid--CoA ligase (octadecadienoate), ER membrane, encoded by ODQ70571.1. Included by getModelFromHomology
- H2O + 1-acylglycerophosphocholine (16:0) -> H+ + palmitate + sn-glycero-3-phosphocholine in the endoplasmic reticulum membrane. LPC phospholipase B (16:0), endoplasmic reticulum membrane, encoded by ODQ72933.1. Included by getModelFromHomology
- CoA + ATP + palmitate -> palmitoyl-CoA + AMP + diphosphate in the endoplasmic reticulum membrane. fatty-acid--CoA ligase (palmitate), endoplasmic reticulum membrane, encoded by ODQ70571.1 or ODQ70571.1. Included by getModelFromHomology
- diglyceride (1-16:0, 2-18:3) + palmitoyl-CoA -> triglyceride (1-16:0, 2-18:3, 3-16:0) + CoA in the endoplasmic reticulum membrane. diacylglycerol acyltransferase (1-16:0, 2-18:3, 3-16:0), endoplasmic reticulum membrane, encoded by ODQ70416.1 or ODQ75508.1 or ODQ70106.1. Included by getModelFromHomology
- diglyceride (1-18:0, 2-18:3) + palmitoyl-CoA -> triglyceride (1-18:0, 2-18:3, 3-16:0) + CoA in the endoplasmic reticulum membrane. diacylglycerol acyltransferase (1-18:0, 2-18:3, 3-16:0), endoplasmic reticulum membrane, encoded by ODQ70416.1 or ODQ75508.1 or ODQ70106.1. Included by getModelFromHomology
- palmitoyl-CoA + dihydroxyacetone phosphate -> CoA + acylglycerone phosphate (16:0) in the endoplasmic reticulum membrane. dihydroxyacetone phosphate acyltransferase (16:0), endoplasmic reticulum membrane, encoded by ODQ74991.1. Included by getModelFromHomology
- palmitoyl-CoA + glycerol 3-phosphate -> CoA + 1-acyl-sn-glycerol 3-phosphate (16:0) in the endoplasmic reticulum membrane. glycerol-3-phosphate acyltransferase (16:0), endoplasmic reticulum membrane, encoded by ODQ74991.1. Included by getModelFromHomology
- linolenoyl-CoA + 1-acyl-sn-glycerol 3-phosphate (16:0) -> phosphatidate (1-16:0, 2-18:3) + CoA in the endoplasmic reticulum membrane. 1-acyl-sn-glycerol-3-phosphate acyltransferase (1-16:0, 2-18:3), endoplasmic reticulum membrane, encoded by ODQ69760.1. Included by getModelFromHomology
- phosphatidate (1-16:0, 2-18:3) + H+ + CTP <-> CDP-diacylglycerol (1-16:0, 2-18:3) + diphosphate in the endoplasmic reticulum membrane. CDP-diacylglycerol synthase (1-16:0, 2-18:3), endoplasmic reticulum membrane, encoded by ODQ69332.1 or ODQ69519.1. Included by getModelFromHomology
- CDP-diacylglycerol (1-16:0, 2-18:3) + myo-inositol -> 1-phosphatidyl-1D-myo-inositol (1-16:0, 2-18:3) + H+ + CMP in the endoplasmic reticulum membrane. PI synthase (1-16:0, 2-18:3), endoplasmic reticulum membrane, encoded by ODQ70685.1. Included by getModelFromHomology
- CDP-diacylglycerol (1-16:0, 2-18:3) + L-serine -> phosphatidyl-L-serine (1-16:0, 2-18:3) + H+ + CMP in the endoplasmic reticulum membrane. PS synthase (1-16:0, 2-18:3), endoplasmic reticulum membrane, encoded by ODQ70117.1. Included by getModelFromHomology
- phosphatidate (1-16:0, 2-18:3) + H2O -> diglyceride (1-16:0, 2-18:3) + phosphate in the endoplasmic reticulum membrane. PA phosphatase (1-16:0, 2-18:3), endoplasmic reticulum membrane, encoded by ODQ71343.1. Included by getModelFromHomology
- diglyceride (1-16:0, 2-18:3) + CTP -> phosphatidate (1-16:0, 2-18:3) + H+ + CDP in the endoplasmic reticulum membrane. DAG kinase (1-16:0, 2-18:3), endoplasmic reticulum membrane, encoded by ODQ74588.1. Included by getModelFromHomology
- diglyceride (1-16:0, 2-18:3) + CDP-ethanolamine -> phosphatidylethanolamine (1-16:0, 2-18:3) + H+ + CMP in the endoplasmic reticulum membrane. ethanolaminephosphotransferase (1-16:0, 2-18:3), endoplasmic reticulum membrane, encoded by ODQ70889.1. Included by getModelFromHomology
- phosphatidylethanolamine (1-16:0, 2-18:3) + S-adenosyl-L-methionine -> phosphatidyl-N-methylethanolamine (1-16:0, 2-18:3) + H+ + S-adenosyl-L-homocysteine in the endoplasmic reticulum membrane. PE methyltransferase (1-16:0, 2-18:3), endoplasmic reticulum membrane, encoded by ODQ75189.1. Included by getModelFromHomology
- phosphatidyl-N-methylethanolamine (1-16:0, 2-18:3) + S-adenosyl-L-methionine -> phosphatidyl-N,N-dimethylethanolamine (1-16:0, 2-18:3) + H+ + S-adenosyl-L-homocysteine in the endoplasmic reticulum membrane. phosphatidyl-N-methylethanolamine methyltransferase (1-16:0, 2-18:3), endoplasmic reticulum membrane, encoded by ODQ75189.1. Included by getModelFromHomology
- phosphatidyl-N,N-dimethylethanolamine (1-16:0, 2-18:3) + S-adenosyl-L-methionine -> phosphatidylcholine (1-16:0, 2-18:3) + H+ + S-adenosyl-L-homocysteine in the endoplasmic reticulum membrane. phosphatidyl-N,N-dimethylethanolamine methyltransferase (1-16:0, 2-18:3), endoplasmic reticulum membrane, encoded by ODQ75189.1. Included by getModelFromHomology
- phosphatidylcholine (1-16:0, 2-18:3) + H2O -> linolenate + H+ + 1-acylglycerophosphocholine (16:0) in the endoplasmic reticulum membrane. PC phospholipase B (1-16:0, 2-18:3), endoplasmic reticulum membrane, encoded by ODQ72933.1. Included by getModelFromHomology
- linolenate + CoA + ATP -> linolenoyl-CoA + AMP + diphosphate in the endoplasmic reticulum membrane. fatty-acid--CoA ligase (linolenate), endoplasmic reticulum membrane, encoded by ODQ70571.1 or ODQ70571.1. Included by getModelFromHomology
- linolenoyl-CoA + 1-acyl-sn-glycerol 3-phosphate (18:0) -> phosphatidate (1-18:0, 2-18:3) + CoA in the endoplasmic reticulum membrane. 1-acyl-sn-glycerol-3-phosphate acyltransferase (1-18:0, 2-18:3), endoplasmic reticulum membrane, encoded by ODQ69760.1. Included by getModelFromHomology
- phosphatidate (1-18:0, 2-18:3) + H+ + CTP <-> CDP-diacylglycerol (1-18:0, 2-18:3) + diphosphate in the endoplasmic reticulum membrane. CDP-diacylglycerol synthase (1-18:0, 2-18:3), endoplasmic reticulum membrane, encoded by ODQ69332.1 or ODQ69519.1. Included by getModelFromHomology
- CDP-diacylglycerol (1-18:0, 2-18:3) + myo-inositol -> 1-phosphatidyl-1D-myo-inositol (1-18:0, 2-18:3) + H+ + CMP in the endoplasmic reticulum membrane. PI synthase (1-18:0, 2-18:3), endoplasmic reticulum membrane, encoded by ODQ70685.1. Included by getModelFromHomology
- CDP-diacylglycerol (1-18:0, 2-18:3) + L-serine -> phosphatidyl-L-serine (1-18:0, 2-18:3) + H+ + CMP in the endoplasmic reticulum membrane. PS synthase (1-18:0, 2-18:3), endoplasmic reticulum membrane, encoded by ODQ70117.1. Included by getModelFromHomology
- phosphatidate (1-18:0, 2-18:3) + H2O -> diglyceride (1-18:0, 2-18:3) + phosphate in the endoplasmic reticulum membrane. PA phosphatase (1-18:0, 2-18:3), endoplasmic reticulum membrane, encoded by ODQ71343.1. Included by getModelFromHomology
- diglyceride (1-18:0, 2-18:3) + CTP -> phosphatidate (1-18:0, 2-18:3) + H+ + CDP in the endoplasmic reticulum membrane. DAG kinase (1-18:0, 2-18:3), endoplasmic reticulum membrane, encoded by ODQ74588.1. Included by getModelFromHomology
- diglyceride (1-18:0, 2-18:3) + CDP-ethanolamine -> phosphatidylethanolamine (1-18:0, 2-18:3) + H+ + CMP in the endoplasmic reticulum membrane. ethanolaminephosphotransferase (1-18:0, 2-18:3), endoplasmic reticulum membrane, encoded by ODQ70889.1. Included by getModelFromHomology
- phosphatidylethanolamine (1-18:0, 2-18:3) + S-adenosyl-L-methionine -> phosphatidyl-N-methylethanolamine (1-18:0, 2-18:3) + H+ + S-adenosyl-L-homocysteine in the endoplasmic reticulum membrane. PE methyltransferase (1-18:0, 2-18:3), endoplasmic reticulum membrane, encoded by ODQ75189.1. Included by getModelFromHomology
- phosphatidyl-N-methylethanolamine (1-18:0, 2-18:3) + S-adenosyl-L-methionine -> phosphatidyl-N,N-dimethylethanolamine (1-18:0, 2-18:3) + H+ + S-adenosyl-L-homocysteine in the endoplasmic reticulum membrane. phosphatidyl-N-methylethanolamine methyltransferase (1-18:0, 2-18:3), endoplasmic reticulum membrane, encoded by ODQ75189.1. Included by getModelFromHomology
- phosphatidyl-N,N-dimethylethanolamine (1-18:0, 2-18:3) + S-adenosyl-L-methionine -> phosphatidylcholine (1-18:0, 2-18:3) + H+ + S-adenosyl-L-homocysteine in the endoplasmic reticulum membrane. phosphatidyl-N,N-dimethylethanolamine methyltransferase (1-18:0, 2-18:3), endoplasmic reticulum membrane, encoded by ODQ75189.1. Included by getModelFromHomology
- phosphatidylcholine (1-18:0, 2-18:3) + H2O -> linolenate + H+ + 1-acylglycerophosphocholine (18:0) in the endoplasmic reticulum membrane. PC phospholipase B (1-18:0, 2-18:3), endoplasmic reticulum membrane, encoded by ODQ72933.1. Included by getModelFromHomology
- palmitoyl-CoA + sn-2-acyl-1-lysophosphatidylinositol (18:1) <-> 1-phosphatidyl-1D-myo-inositol (1-16:0, 18:1) + CoA in the endoplasmic reticulum membrane. lysoPI acyltransferase (1-16:0, 2-18:1), endoplasmic reticulum membrane, encoded by ODQ75841.1. Included by getModelFromHomology
- sn-2-acyl-1-lysophosphatidylinositol (18:2) + palmitoyl-CoA <-> 1-phosphatidyl-1D-myo-inositol (1-16:0, 18:2) + CoA in the endoplasmic reticulum membrane. lysoPI acyltransferase (1-16:0, 2-18:2), endoplasmic reticulum membrane, encoded by ODQ75841.1. Included by getModelFromHomology
- sn-2-acyl-1-lysophosphatidylinositol (18:3) + palmitoyl-CoA <-> 1-phosphatidyl-1D-myo-inositol (1-16:0, 18:3) + CoA in the endoplasmic reticulum membrane. lysoPI acyltransferase (1-16:0, 2-18:3), endoplasmic reticulum membrane, encoded by ODQ75841.1. Included by getModelFromHomology
- stearoyl-CoA + sn-2-acyl-1-lysophosphatidylinositol (18:1) <-> 1-phosphatidyl-1D-myo-inositol (1-18:0, 18:1) + CoA in the endoplasmic reticulum membrane. lysoPI acyltransferase (1-18:0, 2-18:1), endoplasmic reticulum membrane, encoded by ODQ75841.1. Included by getModelFromHomology
- sn-2-acyl-1-lysophosphatidylinositol (18:2) + stearoyl-CoA <-> 1-phosphatidyl-1D-myo-inositol (1-18:0, 18:2) + CoA in the endoplasmic reticulum membrane. lysoPI acyltransferase (1-18:0, 2-18:2), endoplasmic reticulum membrane, encoded by ODQ75841.1. Included by getModelFromHomology
- sn-2-acyl-1-lysophosphatidylinositol (18:3) + stearoyl-CoA <-> 1-phosphatidyl-1D-myo-inositol (1-18:0, 18:3) + CoA in the endoplasmic reticulum membrane. lysoPI acyltransferase (1-18:0, 2-18:3), endoplasmic reticulum membrane, encoded by ODQ75841.1. Included by getModelFromHomology
- diglyceride (1-16:0, 2-18:1) + CDP-ethanolamine -> H+ + CMP + phosphatidylethanolamine (1-16:0, 2-18:1) in the endoplasmic reticulum membrane. ethanolaminephosphotransferase (1-16:0, 2-18:1), endoplasmic reticulum membrane, encoded by ODQ70889.1. Included by getModelFromHomology
- S-adenosyl-L-methionine + phosphatidylethanolamine (1-16:0, 2-18:1) -> H+ + S-adenosyl-L-homocysteine + phosphatidyl-N-methylethanolamine (1-16:0, 2-18:1) in the endoplasmic reticulum membrane. PE methyltransferase (1-16:0, 2-18:1), endoplasmic reticulum membrane, encoded by ODQ75189.1. Included by getModelFromHomology
- S-adenosyl-L-methionine + phosphatidyl-N-methylethanolamine (1-16:0, 2-18:1) -> H+ + S-adenosyl-L-homocysteine + phosphatidyl-N,N-dimethylethanolamine (1-16:0, 2-18:1) in the endoplasmic reticulum membrane. phosphatidyl-N-methylethanolamine methyltransferase (1-16:0, 2-18:1), endoplasmic reticulum membrane, encoded by ODQ75189.1. Included by getModelFromHomology
- S-adenosyl-L-methionine + phosphatidyl-N,N-dimethylethanolamine (1-16:0, 2-18:1) -> H+ + S-adenosyl-L-homocysteine + phosphatidylcholine (1-16:0, 2-18:1) in the endoplasmic reticulum membrane. phosphatidyl-N,N-dimethylethanolamine methyltransferase (1-16:0, 2-18:1), endoplasmic reticulum membrane, encoded by ODQ75189.1. Included by getModelFromHomology
- H2O + phosphatidylcholine (1-16:0, 2-18:1) -> H+ + oleate + 1-acylglycerophosphocholine (16:0) in the endoplasmic reticulum membrane. PC phospholipase B (1-16:0, 2-18:1), endoplasmic reticulum membrane, encoded by ODQ72933.1. Included by getModelFromHomology